glycolysis V (Pyrococcus) in an organism or community that the file does not name
Subsystem of L_lactis_310 (DriesClose/Validation-PaRMMoSaHN), a genome-scale metabolic model of an organism or community that the file does not name. It holds 21 reactions and 7 genes.

reaction | equation | compartment | EC | gene rule | PMID
2-phospho-D-glycerate hydro-lyase (phosphoenolpyruvate-forming) | 2-Phospho-D-glycerate <=> H2O + Phosphoenolpyruvate | cytosol | 4.2.1.11 | MAHDIM_02005 or MAHDIM_03710 | -
ATP:pyruvate 2-O-phosphotransferase | H+ + ADP + Phosphoenolpyruvate => Pyruvate + ATP | cytosol | 2.7.1.40 | MAHDIM_07585 | -
ATP:pyruvate,water phosphotransferase | H2O + Pyruvate + ATP => Phosphate + 3 H+ + AMP + Phosphoenolpyruvate | cytosol | 2.7.9.2 | - | -
GTP:pyruvate 2-O-phosphotransferase | H+ + Phosphoenolpyruvate + GDP => Pyruvate + GTP | cytosol | 2.7.1.40 | MAHDIM_07585 | -
CTP:pyruvate 2-O-phosphotransferase | H+ + Phosphoenolpyruvate + CDP => Pyruvate + CTP | cytosol | 2.7.1.40 | MAHDIM_07585 | -
UTP:pyruvate 2-O-phosphotransferase | H+ + UDP + Phosphoenolpyruvate => Pyruvate + UTP | cytosol | 2.7.1.40 | MAHDIM_07585 | -
ITP:pyruvate 2-O-phosphotransferase | H+ + Phosphoenolpyruvate + IDP => Pyruvate + ITP | cytosol | 2.7.1.40 | MAHDIM_07585 | -
dATP:pyruvate 2-O-phosphotransferase | H+ + Phosphoenolpyruvate + dADP => Pyruvate + dATP | cytosol | 2.7.1.40 | MAHDIM_07585 | -
dGTP:pyruvate 2-O-phosphotransferase | H+ + Phosphoenolpyruvate + dGDP => Pyruvate + dGTP | cytosol | 2.7.1.40 | MAHDIM_07585 | -
NTP:pyruvate O2-phosphotransferase | H+ + Phosphoenolpyruvate + NDP => Pyruvate + NTP | cytosol | 2.7.1.40 | MAHDIM_07585 | -
D-glucose-6-phosphate aldose-ketose-isomerase | D-glucose-6-phosphate <=> D-fructose-6-phosphate | cytosol | 5.3.1.9 | MAHDIM_12300 | -
beta-D-Glucose 6-phosphate ketol-isomerase | beta-D-Glucose 6-phosphate <=> D-fructose-6-phosphate | cytosol | 5.3.1.9 | MAHDIM_12300 | -
D-fructose-1,6-bisphosphate D-glyceraldehyde-3-phosphate-lyase (glycerone-phosphate-forming) | D-fructose-1,6-bisphosphate <=> Glycerone-phosphate + Glyceraldehyde3-phosphate | cytosol | 4.1.2.13, 4.1.2.7 | MAHDIM_11065 | -
D-glyceraldehyde-3-phosphate aldose-ketose-isomerase | Glyceraldehyde3-phosphate <=> Glycerone-phosphate | cytosol | 5.3.1.1 | MAHDIM_06465 | -
Sedoheptulose 1,7-bisphosphate D-glyceraldehyde-3-phosphate-lyase | Sedoheptulose 1,7-bisphosphate <=> D-Erythrose4-phosphate + Glycerone-phosphate | cytosol | 4.1.2.13, 4.1.2.7 | MAHDIM_11065 | -
D-Fructose 1-phosphate D-glyceraldehyde-3-phosphate-lyase | D-fructose-1-phosphate <=> Glycerone-phosphate + D-Glyceraldehyde | cytosol | 4.1.2.13, 4.1.2.7 | MAHDIM_11065 | -
beta-D-fructose-1,6-bisphosphate D-glyceraldehyde-3-phosphate-lyase (glycerone-phosphate-forming) | 1,6-di-O-phosphonato-beta-D-fructofuranose <=> Glycerone-phosphate + Glyceraldehyde3-phosphate | cytosol | 4.1.2.13, 4.1.2.7 | MAHDIM_11065 | -
2-Phospho-D-glycerate 2,3-phosphomutase | 2-Phospho-D-glycerate <=> 3-Phosphoglycerate | cytosol | 5.4.2.11, 3.1.3.13 | MAHDIM_02330 | -
alpha-D-Glucose 6-phosphate ketol-isomerase | D-glucose-6-phosphate <=> beta-D-Glucose 6-phosphate | cytosol | 5.3.1.9 | MAHDIM_12300 | -
3-Phospho-D-erythronate hydro-lyase | 3-Phospho-D-erythronate <=> H2O + Phosphoenol-4-deoxy-3-tetrulosonate | cytosol | 4.2.1.11 | MAHDIM_02005 or MAHDIM_03710 | -
alpha-D-Glucose 6-phosphate ketol-isomerase | 6-O-phosphonato-alpha-D-glucopyranose <=> 6-O-phosphonato-beta-D-fructofuranose | cytosol | 5.3.1.9 | MAHDIM_12300 | -